One subsystem of AGORA2 Lactobacillus iners LEAF 3008A a, a genome-scale metabolic model of Lactobacillus iners LEAF 3008A a, version 2.01: 19 reactions and 1 gene.
Reactions are grouped by the subsystem they have in other AGORA2 strains.

- F1alpha + H2O => Core 6 + D-Galactose in the extracellular. Beta-galactosidase, mucin-type O-glycans, extracellular (EC 3.2.1.23), no gene assigned.
- Core 6 + H2O => Tn antigen + N-acetyl-D-glucosamine in the extracellular. N-acetylglucosaminidase, mucin-type O-glycans, extracellular (EC 3.2.1.49), no gene assigned.
- Tn antigen + H2O => protein-linked serine or threonine residue (O-glycosylation site) + N-acetyl-D-galactosamine in the extracellular. N-acetylgalactosaminidase, mucin-type O-glycans, extracellular (EC 3.2.1.49), no gene assigned.
- Core 8 + H2O => Tn antigen + D-Galactose in the extracellular. Beta-galactosidase, mucin-type O-glycans, extracellular (EC 3.2.1.23), no gene assigned.
- Core 5 + H2O => Tn antigen + N-acetyl-D-galactosamine in the extracellular. N-acetylgalactosaminidase, mucin-type O-glycans, extracellular (EC 3.2.1.49), no gene assigned.
- Core 7 + H2O => Tn antigen + N-acetyl-D-galactosamine in the extracellular. N-acetylgalactosaminidase, mucin-type O-glycans, extracellular (EC 3.2.1.49), no gene assigned.
- CMP-N-acetyl-beta-neuraminate(2-) + ganglioside GM1 <=> CMP + GD1b + H+ in the cytoplasm. GD1b synthase, encoded by HMPREF9219_RS06035.
- N-Acetyl-D-galactosaminyl-1,4-beta-N-acetylneuraminyl-2,3-alpha-D- galactosyl-1,4-beta-D-glucosylceramide + CMP-N-acetyl-beta-neuraminate(2-) <=> CMP + GD2 + H+ in the cytoplasm. GD2 synthase, encoded by HMPREF9219_RS06035.
- GlcNAc-alpha-1,4-Core 2 + H2O => N-acetyl-D-glucosamine + Core 2 in the extracellular. N-acetylglucosaminidase, mucin-type O-glycans, extracellular (EC 3.2.1.49), no gene assigned.
- Core 2 + H2O => T antigen (core 1) + N-acetyl-D-glucosamine in the extracellular. N-acetylglucosaminidase, mucin-type O-glycans, extracellular (EC 3.2.1.49), no gene assigned.
- T antigen (core 1) + H2O => Tn antigen + D-Galactose in the extracellular. Beta-galactosidase, mucin-type O-glycans, extracellular (EC 3.2.1.23), no gene assigned.
- GlcNAc-alpha-1,4-Core 1 + H2O => T antigen (core 1) + N-acetyl-D-glucosamine in the extracellular. N-acetylglucosaminidase, mucin-type O-glycans, extracellular (EC 3.2.1.49), no gene assigned.
- Core 4 + H2O => N-acetyl-D-glucosamine + Core 3 in the extracellular. N-acetylglucosaminidase, mucin-type O-glycans, extracellular (EC 3.2.1.49), no gene assigned.
- Core 3 + H2O => Tn antigen + N-acetyl-D-glucosamine in the extracellular. N-acetylglucosaminidase, mucin-type O-glycans, extracellular (EC 3.2.1.49), no gene assigned.
- CMP-N-acetyl-beta-neuraminate(2-) + GT1a <=> CMP + GQ1 + H+ in the cytoplasm. GQ1 synthase, encoded by HMPREF9219_RS06035.
- CMP-N-acetyl-beta-neuraminate(2-) + N-acetylneuraminosyl-D-galactosyl-N-acetyl-D-galactosaminyl-(N-acetylneuraminosyl)-D-galactosyl-D-glucosylceramide dianion <=> CMP + GT1b + H+ in the cytoplasm. GT1b synthase, encoded by HMPREF9219_RS06035.
- H2O + sialyl-Tn antigen => Tn antigen + N-acetylneuraminate in the extracellular. Sialidase, mucin-type O-glycans, extracellular (EC 3.2.1.18), no gene assigned.
- disialyl-T antigen + H2O => N-acetylneuraminate + sialyl-T antigen in the extracellular. Sialidase, mucin-type O-glycans, extracellular (EC 3.2.1.18), no gene assigned.
- H2O + sialyl-T antigen => T antigen (core 1) + N-acetylneuraminate in the extracellular. Sialidase, mucin-type O-glycans, extracellular (EC 3.2.1.18), no gene assigned.

Subsystem: O-glycan degradation